One subsystem of AGORA2 Streptococcus mutans NLML4, a genome-scale metabolic model of Streptococcus mutans NLML4, version 2.01: 20 reactions and 13 genes.

- Maltose + maltotriose → D-glucose + Maltotetraose in the cytosol. Amylomaltase (maltotriose) (EC 2.4.1.25), encoded by SMU69_RS05765.
- H2O + alpha-Methyl-D-glucoside ⇌ D-glucose + methanol in the cytosol. beta-glucosidase (methyl-alpha-D-glucoside) (EC 3.2.1.21), encoded by SMU69_RS06600.
- H2O + beta-Methylglucoside ⇌ D-glucose + methanol in the cytosol. beta-glucosidase (EC 3.2.1.21), encoded by SMU69_RS06600.
- 2 Sucrose ⇌ 1F-beta-D-Fructosylsucrose + D-glucose in the cytosol. Sucrose:sucrose 1F-beta-D-fructosyltransferase, encoded by SMU69_RS06570 or WP_002271803.1.
- Maltose + Maltotetraose → D-glucose + maltopentaose in the cytosol. Amylomaltase (maltotetraose) (EC 2.4.1.25), encoded by SMU69_RS05765.
- Maltose + maltopentaose → D-glucose + Maltohexaose in the cytosol. Amylomaltase (maltopentaose) (EC 2.4.1.25), encoded by SMU69_RS05765.
- Maltose + Maltohexaose → D-glucose + maltoheptaose in the cytosol. Amylomaltase (maltohexaose) (EC 2.4.1.25), encoded by SMU69_RS05765.
- maltoheptaose + phosphate ⇌ D-Glucose 1-phosphate + Maltohexaose in the cytosol. Maltodextrin phosphorylase (maltoheptaose) (EC 2.4.1.1), encoded by SMU69_RS05770.
- 3-Phospho-D-glyceroyl phosphate + D-Glucose 1-phosphate ⇌ 3-Phospho-D-glycerate + Alpha-D-Glucose 1,6-bisphosphate in the cytosol. 3 phospho D glyceroyl phosphate alpha D glucose 1 phosphate 6 phosphotransferase, encoded by SMU69_RS08820.
- maltopentaose + phosphate ⇌ D-Glucose 1-phosphate + Maltotetraose in the cytosol. Maltodextrin phosphorylase (maltopentaose) (EC 2.4.1.1), encoded by SMU69_RS05770.
- Maltohexaose + phosphate ⇌ D-Glucose 1-phosphate + maltopentaose in the cytosol. Maltodextrin phosphorylase (maltohexaose) (EC 2.4.1.1), encoded by SMU69_RS05770.
- 8 H2O + starch, structure 1 (1,6-{7[1,4-Glc], 4[1,4-Glc]}) → 8 D-glucose + starch, structure 2 (1,6-{2[1,4-Glc], [1,4-Glc]}) in the extracellular space. Alpha-Amylase, Extracellular (Strch1 -> Strch2), no gene assigned.
- H2O + starch, structure 2 (1,6-{2[1,4-Glc], [1,4-Glc]}) → D-glucose + Maltose in the extracellular space. Oligo-1, 6-Glucosidase (Strch2 ->Strch3), Extracellular, no gene assigned.
- cellobiose + H2O → 2 D-glucose in the cytosol. 1,4-beta-D-Glucan glucohydrolase (EC 3.2.1.21), encoded by SMU69_RS06600.
- H2O + Sucrose 6-phosphate → D-Fructose + D-Glucose 6-phosphate in the cytosol. beta-fructofuranosidase (EC 3.2.1.26), encoded by SMU69_RS04245.
- ADP alpha-D-glucoside(2-) → ADP + Glycogen + H+ in the cytosol. glycogen synthase (ADPGlc) (EC 2.4.1.21), encoded by SMU69_RS05895.
- Glycogen + phosphate → D-Glucose 1-phosphate in the cytosol. glycogen phosphorylase, encoded by SMU69_RS05770 or (WP_002285833.1 or SMU69_RS05900 or WP_002264831.1).
- H2O + Maltose → 2 D-glucose in the cytosol. Alpha-Glucosidase (EC 3.2.1.20), encoded by SMU69_RS04400.
- H2O + Maltose 6-phosphate → D-Glucose 6-phosphate + D-glucose in the cytosol. maltose-6-phosphate hydrolase (EC 3.2.1.122), no gene assigned.
- H2O + alpha,alpha-Trehalose 6-phosphate → D-Glucose 6-phosphate + D-glucose in the cytosol. trehalose-6-phosphate hydrolase (EC 3.2.1.93), encoded by SMU69_RS01995.

Subsystem: Starch and sucrose metabolism